One subsystem of GCF_964251955.1 (pascalaldo/bigg_models_data), a genome-scale metabolic model of an organism or community that the file does not name: 3 reactions and 2 genes.
The model file names no subsystems; reactions are grouped by the subsystem or pathway that their identifiers have in BiGG, VMH, KEGG or MetaCyc, so a group may be only a fragment of its pathway.

1. Pyruvate carboxylase, EC 6.4.1.1
   ATP + Bicarbonate + Pyruvate → ADP + H+ + Oxaloacetate + Phosphate  (cytosol)
   Genes: CLOINNGCF_964251955_19985
   Rhea 20844, 20845; KEGG R00344; MetaNetX MNXR102391

2. Pyruvate dehydrogenase (dihydrolipoamide dehydrogenase) reversible, EC 1.8.1.4
   Dihydrolipoamide + NAD+ → H+ + Lipoamide + NADH  (cytosol)
   Genes: CLOINNGCF_964251955_16775
   Rhea 33059, 33060; KEGG R01698; MetaNetX MNXR100066

3. Oxoglutarate dehydrogenase (lipoamide), EC 1.2.4.2
   2-Oxoglutarate + H+ + Lipoamide ⇌ CO2 + S Succinyldihydrolipoamide  (cytosol)
   MetaNetX MNXR95657

Subsystem: TCA cycle